Carotenoid biosynthesis - Sphingobium sp. SYK-6
KEGG pathway ssy00906
Organism: Sphingobium sp. SYK-6 (Prokaryotes > Bacteria > Alphaproteobacteria > Sphingobium)
Projected from a reference pathway through KEGG orthologs, so not all of it need apply to this organism.
Class: Metabolism > Metabolism of terpenoids and polyketides

## Lycopene biosynthesis, geranylgeranyl-PP => lycopene (module M00097, complete in this genome)
(1) Geranylgeranyl diphosphate => Prephytoene diphosphate. 2 Geranylgeranyl diphosphate <=> Diphosphate + Prephytoene diphosphate (R02065, EC 2.5.1.32). Catalysed by 15-cis-phytoene synthase: crtB (SLG_31750).
(2) Prephytoene diphosphate => 15-cis-Phytoene. Prephytoene diphosphate <=> Diphosphate + 15-cis-Phytoene (R04218, EC 2.5.1.32). Catalysed by 15-cis-phytoene synthase: crtB.
(3) 15-cis-Phytoene => 15,9'-dicis-Phytofluene. Reaction R09653. No gene is listed for this step.
(4) 15,9'-dicis-Phytofluene => 9,15,9'-tricis-zeta-Carotene. Reaction R09654. No gene is listed for this step.
(5) 9,15,9'-tricis-zeta-Carotene => 9,9'-dicis-zeta-Carotene. Reaction R09655. No gene is listed for this step.
(6) 9,9'-dicis-zeta-Carotene => 7,9,9'-tricis-Neurosporene. Reaction R09656. No gene is listed for this step.
(7) 7,9,9'-tricis-Neurosporene => 7,9,7',9'-tetracis-Lycopene. Reaction R09658. No gene is listed for this step.
(8) 7,9,7',9'-tetracis-Lycopene => Lycopene. Reaction R07512. No gene is listed for this step.
(9) From the product of step 2: 15-cis-Phytoene => all-trans-Phytofluene. 15-cis-Phytoene + Acceptor <=> all-trans-Phytofluene + Reduced acceptor (R09692, EC 1.3.99.28, 1.3.99.29, 1.3.99.31). Catalysed by phytoene desaturase: SLG_31730.
(10) all-trans-Phytofluene => all-trans-zeta-Carotene. all-trans-Phytofluene + Acceptor <=> all-trans-zeta-Carotene + Reduced acceptor (R04787, EC 1.3.99.28, 1.3.99.29, 1.3.99.31). Catalysed by phytoene desaturase: SLG_31730.
(11) all-trans-zeta-Carotene => all-trans-Neurosporene. all-trans-zeta-Carotene + Reduced acceptor + Oxygen <=> all-trans-Neurosporene + 2 H2O + Acceptor (R04798, EC 1.3.99.26, 1.3.99.28, 1.3.99.31). Catalysed by phytoene desaturase: SLG_31730.
(12) all-trans-Neurosporene => Lycopene. all-trans-Neurosporene + Reduced acceptor + Oxygen <=> Lycopene + Acceptor + 2 H2O (R04800, EC 1.3.99.26, 1.3.99.31). Catalysed by phytoene desaturase: SLG_31730.

## Zeaxanthin biosynthesis, lycopene => beta-carotene => zeaxanthin (module M01045, complete in this genome)
(1) Lycopene <=> gamma-Carotene (R05341, EC 5.5.1.19). Catalysed by lycopene beta-cyclase: crtY (SLG_31720).
(2) gamma-Carotene <=> beta-Carotene (R03824, EC 5.5.1.19). Catalysed by lycopene beta-cyclase: crtY.
(3) beta-Carotene => beta-Cryptoxanthin. beta-Carotene + 2 Reduced ferredoxin + H+ + Oxygen <=> beta-Cryptoxanthin + 2 Oxidized ferredoxin + H2O (R07558, EC 1.14.15.24). Catalysed by beta-carotene 3-hydroxylase: crtZ (SLG_38860).
(4) beta-Cryptoxanthin => Zeaxanthin. beta-Cryptoxanthin + 2 Reduced ferredoxin + H+ + Oxygen <=> Zeaxanthin + 2 Oxidized ferredoxin + H2O (R07559, EC 1.14.15.24). Catalysed by beta-carotene 3-hydroxylase: crtZ.

## Lutein biosynthesis, plants, lycopene => lutein (module M01040, partly present)
(1) Lycopene => delta-Carotene. Reaction R06963. No gene is listed for this step.
(2) delta-Carotene <=> alpha-Carotene (R06962, EC 5.5.1.19). Catalysed by lycopene beta-cyclase: crtY.
(3) alpha-Carotene => Zeinoxanthin. alpha-Carotene + 2 Reduced ferredoxin + H+ + Oxygen <=> Zeinoxanthin + 2 Oxidized ferredoxin + H2O (R07530, EC 1.14.15.24). Catalysed by beta-carotene 3-hydroxylase: crtZ.
(4) Zeinoxanthin => Lutein. Reaction R07531. No gene is listed for this step.

## Further reactions
  Canthaxanthin => Phoenicoxanthin. Canthaxanthin + 2 Reduced ferredoxin + H+ + Oxygen <=> Phoenicoxanthin + 2 Oxidized ferredoxin + H2O (R07568, EC 1.14.15.24). Catalysed by beta-carotene 3-hydroxylase: crtZ.
  Phoenicoxanthin => Astaxanthin. Phoenicoxanthin + 2 Reduced ferredoxin + H+ + Oxygen <=> Astaxanthin + 2 Oxidized ferredoxin + H2O (R07572, EC 1.14.15.24). Catalysed by beta-carotene 3-hydroxylase: crtZ.
  Prephytoene diphosphate => 15-cis-Phytoene. Prephytoene diphosphate <=> all-trans-Phytoene + Diphosphate (R07270, EC 2.5.1.32). Catalysed by 15-cis-phytoene synthase: crtB.
  all-trans-Neurosporene <=> beta-Zeacarotene (R04801, EC 5.5.1.19). Catalysed by lycopene beta-cyclase: crtY.
  beta-Zeacarotene <=> 7,8-Dihydro-beta-carotene (R07856, EC 5.5.1.19). Catalysed by lycopene beta-cyclase: crtY.
  alpha-Cryptoxanthin => Lutein. alpha-Cryptoxanthin + 2 Reduced ferredoxin + H+ + Oxygen <=> Lutein + 2 Oxidized ferredoxin + H2O (R07851, EC 1.14.15.24). Catalysed by beta-carotene 3-hydroxylase: crtZ.
  Echinenone => 3'-Hydroxyechinenone. Echinenone + 2 Reduced ferredoxin + H+ + Oxygen <=> 3'-Hydroxyechinenone + 2 Oxidized ferredoxin + H2O (R07561, EC 1.14.15.24). Catalysed by beta-carotene 3-hydroxylase: crtZ.
  3'-Hydroxyechinenone => Adonixanthin. 3'-Hydroxyechinenone + 2 Reduced ferredoxin + H+ + Oxygen <=> Adonixanthin + 2 Oxidized ferredoxin + H2O (R07569, EC 1.14.15.24). Catalysed by beta-carotene 3-hydroxylase: crtZ.
  Echinenone => 3-Hydroxyechinenone. Echinenone + 2 Reduced ferredoxin + H+ + Oxygen <=> 3-Hydroxyechinenone + 2 Oxidized ferredoxin + H2O (R07562, EC 1.14.15.24). Catalysed by beta-carotene 3-hydroxylase: crtZ.
  3-Hydroxyechinenone => Adonixanthin. 3-Hydroxyechinenone + 2 Reduced ferredoxin + H+ + Oxygen <=> Adonixanthin + 2 Oxidized ferredoxin + H2O (R07570, EC 1.14.15.24). Catalysed by beta-carotene 3-hydroxylase: crtZ.

## Modules complete in this genome
  Lycopene biosynthesis, geranylgeranyl-PP => lycopene (M00097)
  Zeaxanthin biosynthesis, lycopene => beta-carotene => zeaxanthin (M01045)
